GCA_000012845.1 (dienerlab/2026_strain_course): L-isoleucine biosynthesis II
Organism: an organism or community that the file does not name
19 reactions and 10 genes.

reaction | equation | compartment | EC | gene rule | PMID
rxn00806_c0: L-Leucine:2-oxoglutarate aminotransferase | 2-Oxoglutarate + L-Leucine ⇌ L-Glutamate + 4MOP | cytosol | 2.6.1.42 | CP000140_1_1811 | -
rxn00903_c0: L-Valine:2-oxoglutarate aminotransferase | 2-Oxoglutarate + L-Valine ⇌ L-Glutamate + 3-Methyl-2-oxobutanoate | cytosol | 2.6.1.42 | CP000140_1_1811 | -
rxn01575_c0: L-Isoleucine:2-oxoglutarate aminotransferase | 2-Oxoglutarate + L-Isoleucine ⇌ L-Glutamate + 3MOP | cytosol | 2.6.1.42 | CP000140_1_1811 | -
rxn00898_c0: 2,3-Dihydroxy-3-methylbutanoate hydro-lyase | 2,3-Dihydroxy-isovalerate → H2O + 3-Methyl-2-oxobutanoate | cytosol | 4.2.1.9 | CP000140_1_174 or CP000140_1_2103 | -
rxn15467_c0: (R)-2,3-Dihydroxy-3-methylbutanoate hydro-lyase | (2R)-2,3-dihydroxy-3-methylbutanoate → H2O + 3-Methyl-2-oxobutanoate | cytosol | 4.2.1.9 | CP000140_1_174 or CP000140_1_2103 | -
rxn00003_c0: pyruvate:pyruvate acetaldehydetransferase (decarboxylating) | 2 Pyruvate + H+ → CO2 + ALCTT | cytosol | 2.2.1.6 | CP000140_1_1002 or CP000140_1_2102 | -
rxn02185_c0: 2-Acetolactate pyruvate-lyase (carboxylating) | ALCTT + TPP ⇌ Pyruvate + 2-Hydroxyethyl-ThPP | cytosol | 2.2.1.6 | CP000140_1_1002 or CP000140_1_2102 | -
rxn00011_c0: pyruvate:thiamin diphosphate acetaldehydetransferase (decarboxylating) | Pyruvate + H+ + TPP → CO2 + 2-Hydroxyethyl-ThPP | cytosol | 2.2.1.6 | CP000140_1_1002 or CP000140_1_2102 | -
rxn03194_c0: (S)-2-Aceto-2-hydroxybutanoate pyruvate-lyase (carboxylating) | 2-Hydroxyethyl-ThPP + 2-Oxobutyrate ⇌ TPP + 2-Aceto-2-hydroxybutanoate | cytosol | 2.2.1.6 | CP000140_1_1002 or CP000140_1_2102 | -
rxn15491_c0: (S)-2-Acetolactate pyruvate-lyase (carboxylating) | TPP + (2S)-2-hydroxy-2-methyl-3-oxobutanoate ⇌ Pyruvate + 2-Hydroxyethyl-ThPP | cytosol | 2.2.1.6 | CP000140_1_1002 or CP000140_1_2102 | -
rxn05109_c0: rxn05109 | Pyruvate + H2O + Acetyl-CoA → H+ + CoA + D-Citramalate | cytosol | 2.3.3.21 | CP000140_1_2090 or CP000140_1_2093 | -
rxn02749_c0: (R)-2-Methylmalate hydro-lyase | D-Citramalate ⇌ H2O + Citraconate | cytosol | 4.2.1.35 | CP000140_1_2091 and CP000140_1_2092 | -
rxn02751_c0: rxn02751 | H2O + Citraconate ⇌ D-erythro-3-Methylmalate | cytosol | - | CP000140_1_2092 | -
rxn00735_c0: (2R,3S)-3-methylmalate:NAD+ oxidoreductase | NAD + D-erythro-3-Methylmalate → CO2 + NADH + 2-Oxobutyrate | cytosol | 1.1.1.85 | CP000140_1_2088 | -
rxn08043_c0: pyruvate:2-oxobutanoate acetaldehydetransferase (decarboxylating) | Pyruvate + H+ + 2-Oxobutyrate → CO2 + 2-Aceto-2-hydroxybutanoate | cytosol | 2.2.1.6 | CP000140_1_1002 or CP000140_1_2102 | -
rxn08764_c0: ketol-acid reductoisomerase (2-Acetolactate) | H+ + NADPH + 2-Aceto-2-hydroxybutanoate ⇌ NADP + 2,3-Dihydroxy-3-methylvalerate | cytosol | 1.1.1.86 | - | -
rxn03437_c0: (R)-2,3-Dihydroxy-3-methylpentanoate hydro-lyase | 2,3-Dihydroxy-3-methylvalerate → H2O + 3MOP | cytosol | 4.2.1.9 | CP000140_1_174 or CP000140_1_2103 | -
rxn09889_c0: dihydroxy-acid dehydratase (2,3-dihydroxy-3-methylpentanoate) | 2,3-Dihydroxy-3-methylvalerate → H2O + (R)-2-Oxo-3-methylpentanoate | cytosol | 4.2.1.9 | CP000140_1_174 or CP000140_1_2103 | -
rxn15021_c0: pyruvate:pyruvate acetaldehydetransferase (decarboxylating) | 2 Pyruvate + H+ → CO2 + (2S)-2-hydroxy-2-methyl-3-oxobutanoate | cytosol | 2.2.1.6 | CP000140_1_1002 or CP000140_1_2102 | -